iDT1294Photo (wasd-2025/PNSB): Calvin cycle/Pentose phosphate pathway
Organism: an organism or community that the file does not name
3 reactions and 5 genes.
The model file names no subsystems; reactions are grouped by the subsystem or pathway that their identifiers have in BiGG, VMH, KEGG or MetaCyc, so a group may be only a fragment of its pathway.

- D-Ribulose 5-phosphate + ATP => ADP + H+ + D-Ribulose 1,5-bisphosphate in the unknown. Phosphoribulokinase (EC 2.7.1.19), encoded by RPE_RS13455.
- 0.99 H2O + D-Ribulose 1,5-bisphosphate + 0.99 CO2 + 0.01 O2 => 0.01 2-Phosphoglycolate + 2 H+ + 1.99 3-Phospho-D-glycerate in the unknown. Ribulose-bisphosphate carboxylase, encoded by (RPE_RS06855 and RPE_RS06860) or RPE_RS13470.
- (R)-S-Lactoylglutathione <=> Methylglyoxal + Reduced glutathione in the unknown. Glyoxalase I; Ni-dependent (EC 4.4.1.5), encoded by RPE_RS14620.